AGORA2 Paenibacillus sp ICGEB2008: Valine, leucine, and isoleucine metabolism
Organism: Paenibacillus sp ICGEB2008
31 reactions and 22 genes.
Reactions are grouped by the subsystem they have in other AGORA2 strains.

1. (R)-2,3-Dihydroxy-3-methylpentanoate:NADP+ oxidoreductase, EC 1.1.1.86
   (R)-2,3-Dihydroxy-3-methylpentanoate + NADP+ <=> (R)-3-Hydroxy-3-methyl-2-oxopentanoate + H+ + NADPH  (cytoplasm)
   Genes: Paenibacillus_sp_ICGEB2008__.RAST.CDS.1744

2. (S)-2-Aceto-2-hydroxybutanoate isomerase, EC 1.1.1.86, 5.4.99.3
   (S)-2-Aceto-2-hydroxybutanoate <=> (R)-3-Hydroxy-3-methyl-2-oxopentanoate  (cytoplasm)
   Genes: Paenibacillus_sp_ICGEB2008__.RAST.CDS.1744

3. (S)-2-methylbutanoyl-CoA:enzyme N6-(dihydrolipoyl)lysine S-(2-methylbutanoyl)transferase, EC 2.3.1.168
   2-methylbutanoyl-CoA(4-) + dihydrolipoamide <=> S-(2-Methylbutanoyl)-dihydrolipoamide + CoA  (cytoplasm)
   Genes: Paenibacillus_sp_ICGEB2008__.RAST.CDS.3263

4. 3-methylbutanoyl-CoA:enzyme N6-(dihydrolipoyl)lysine, EC 2.3.1.168
   dihydrolipoamide + Isovaleryl-CoA <=> S-(2-Methylbutanoyl)-dihydrolipoamide + CoA  (cytoplasm)
   Genes: Paenibacillus_sp_ICGEB2008__.RAST.CDS.3263

5. LPAMMBT2, EC 1.2.4.4
   2-Methyl-1-hydroxybutyl-TPP + lipoamide <=> S-(2-Methylbutanoyl)-dihydrolipoamide + Thiamine diphosphate  (cytoplasm)
   Genes: Paenibacillus_sp_ICGEB2008__.RAST.CDS.3261 and Paenibacillus_sp_ICGEB2008__.RAST.CDS.3262

6. Branched-chain alpha-keto acid dehydrogenase, E1 component, beta subunit (EC 1.2.4.4)
   3-methyl-2-oxobutanoate + H+ + Thiamine diphosphate => 2-Methyl-1-hydroxypropyl-TPP + CO2  (cytoplasm)
   Genes: Paenibacillus_sp_ICGEB2008__.RAST.CDS.3262 and Paenibacillus_sp_ICGEB2008__.RAST.CDS.3261

7. LPAMMPT, EC 1.2.4.4
   2-Methyl-1-hydroxypropyl-TPP + lipoamide <=> S-(2-Methylpropanoyl)-dihydrolipoamide + Thiamine diphosphate  (cytoplasm)
   Genes: Paenibacillus_sp_ICGEB2008__.RAST.CDS.3261 and Paenibacillus_sp_ICGEB2008__.RAST.CDS.3262

8. 2-methylpropanoyl-coa[c]:enzyme N6-(dihydrolipoyl)lysine, EC 2.3.1.168
   dihydrolipoamide + isobutyryl-CoA(4-) <=> S-(2-Methylpropanoyl)-dihydrolipoamide + CoA  (cytoplasm)
   Genes: Paenibacillus_sp_ICGEB2008__.RAST.CDS.3263

9. 3 methyl 2 oxopentanoate decarboxylase, EC 1.2.4.4
   3-methyl-2-oxopentanoate + H+ + Thiamine diphosphate => 2-Methyl-1-hydroxybutyl-TPP + CO2  (cytoplasm)
   Genes: Paenibacillus_sp_ICGEB2008__.RAST.CDS.3262 and Paenibacillus_sp_ICGEB2008__.RAST.CDS.3261

10. 4-methyl-2-oxopentanoate decarboxylase, EC 1.2.4.4
   4-methyl-2-oxopentanoate + H+ + Thiamine diphosphate => 3-Methyl-1-hydroxybutyl-TPP + CO2  (cytoplasm)
   Genes: Paenibacillus_sp_ICGEB2008__.RAST.CDS.3262 and Paenibacillus_sp_ICGEB2008__.RAST.CDS.3261

11. LPAMMBT, EC 1.2.4.4
   3-Methyl-1-hydroxybutyl-TPP + lipoamide <=> S-(3-Methylbutanoyl)-dihydrolipoamide + Thiamine diphosphate  (cytoplasm)
   Genes: Paenibacillus_sp_ICGEB2008__.RAST.CDS.3261 and Paenibacillus_sp_ICGEB2008__.RAST.CDS.3262

12. (S)-2-Aceto-2-hydroxybutanoate pyruvate-lyase (carboxylating), EC 2.2.1.6
   2-Oxobutanoate + Hydroxy ethyl Thiamin diphosphate <=> (S)-2-Aceto-2-hydroxybutanoate + Thiamine diphosphate  (cytoplasm)
   Genes: Paenibacillus_sp_ICGEB2008__.RAST.CDS.1743 and Paenibacillus_sp_ICGEB2008__.RAST.CDS.1742

13. pyruvatethiamin diphosphate acetaldehydetransferase, EC 2.2.1.6
   H+ + Pyruvate + Thiamine diphosphate => CO2 + Hydroxy ethyl Thiamin diphosphate  (cytoplasm)
   Genes: (Paenibacillus_sp_ICGEB2008__.RAST.CDS.1742 and Paenibacillus_sp_ICGEB2008__.RAST.CDS.1743) or Paenibacillus_sp_ICGEB2008__.RAST.CDS.4773 or (Paenibacillus_sp_ICGEB2008__.RAST.CDS.3631 and Paenibacillus_sp_ICGEB2008__.RAST.CDS.3632)

14. 2-Acetolactate pyruvate-lyase (carboxylating), EC 2.2.1.6
   (S)-2-Acetolactate + Thiamine diphosphate <=> Hydroxy ethyl Thiamin diphosphate + Pyruvate  (cytoplasm)
   Genes: (Paenibacillus_sp_ICGEB2008__.RAST.CDS.1743 and Paenibacillus_sp_ICGEB2008__.RAST.CDS.1742) or Paenibacillus_sp_ICGEB2008__.RAST.CDS.4773

15. Lipoamide synthase, EC 1.2.4.1
   S-Acetyldihydrolipoamide + Thiamine diphosphate => Hydroxy ethyl Thiamin diphosphate + lipoamide  (cytoplasm)
   Genes: Paenibacillus_sp_ICGEB2008__.RAST.CDS.3631 and Paenibacillus_sp_ICGEB2008__.RAST.CDS.3632

16. dihydroxy-acid dehydratase (2,3-dihydroxy-3-methylbutanoate), EC 4.2.1.9
   (R)-2,3-Dihydroxy-3-methylbutanoate => 3-methyl-2-oxobutanoate + H2O  (cytoplasm)
   Genes: Paenibacillus_sp_ICGEB2008__.RAST.CDS.1911

17. 3-methyl-2-oxobutanoate synthase, EC 2.3.3.13, 4.1.3.12
   3-Carboxy-3-hydroxy-4-methylpentanoate + CoA + H+ <=> 3-methyl-2-oxobutanoate + Acetyl-CoA + H2O  (cytoplasm)
   Genes: Paenibacillus_sp_ICGEB2008__.RAST.CDS.2353 or Paenibacillus_sp_ICGEB2008__.RAST.CDS.1745

18. Valine Transaminase, EC 2.6.1.42, 2.6.1.6
   2-Oxoglutarate + L-valine <=> 3-methyl-2-oxobutanoate + L-glutamate  (cytoplasm)
   Genes: Paenibacillus_sp_ICGEB2008__.RAST.CDS.3107

19. Isoleucine Transaminase, EC 2.6.1.42
   2-Oxoglutarate + L-isoleucine <=> 3-methyl-2-oxopentanoate + L-glutamate  (cytoplasm)
   Genes: Paenibacillus_sp_ICGEB2008__.RAST.CDS.3107

20. Leucine Transaminase, EC 2.6.1.42, 2.6.1.6, 2.6.1.67
   2-Oxoglutarate + L-leucine <=> 4-methyl-2-oxopentanoate + L-glutamate  (cytoplasm)
   Genes: Paenibacillus_sp_ICGEB2008__.RAST.CDS.3107

21. Dihydroxy-acid dehydratase (2,3-dihydroxy-3-methylpentanoate), EC 4.2.1.9
   (R)-2,3-Dihydroxy-3-methylpentanoate => 3-methyl-2-oxopentanoate + H2O  (cytoplasm)
   Genes: Paenibacillus_sp_ICGEB2008__.RAST.CDS.1911

22. 3 hydroxyisobutyrate dehydrogenase, EC 1.1.1.31
   3-hydroxy-2-methylpropanoate + NAD+ => 2-methyl-3-oxopropanoate + H+ + NADH  (cytoplasm)
   Genes: Paenibacillus_sp_ICGEB2008__.RAST.CDS.1630 or Paenibacillus_sp_ICGEB2008__.RAST.CDS.3385

23. 3-isopropylmalate dehydrogenase (EC 1.1.1.85)
   3-Carboxy-2-hydroxy-4-methylpentanoate + NAD+ <=> 3-Carboxy-4-methyl-2-oxopentanoate + H+ + NADH  (cytoplasm)
   Genes: Paenibacillus_sp_ICGEB2008__.RAST.CDS.1746

24. 3-isopropylmalate dehydratase, EC 4.2.1.33
   3-Carboxy-2-hydroxy-4-methylpentanoate <=> 2-Isopropylmaleate + H2O  (cytoplasm)
   Genes: Paenibacillus_sp_ICGEB2008__.RAST.CDS.3420 or Paenibacillus_sp_ICGEB2008__.RAST.CDS.3419 or (Paenibacillus_sp_ICGEB2008__.RAST.CDS.3419 and Paenibacillus_sp_ICGEB2008__.RAST.CDS.3420)

25. 2-isopropylmalate hydratase, EC 4.2.1.33
   2-Isopropylmaleate + H2O <=> 3-Carboxy-3-hydroxy-4-methylpentanoate  (cytoplasm)
   Genes: Paenibacillus_sp_ICGEB2008__.RAST.CDS.3420 or Paenibacillus_sp_ICGEB2008__.RAST.CDS.3419 or (Paenibacillus_sp_ICGEB2008__.RAST.CDS.3420 and Paenibacillus_sp_ICGEB2008__.RAST.CDS.3419)

26. ketol-acid reductoisomerase (2,3-dihydroxy-3-methylbutanoate), EC 1.1.1.86
   (R)-2,3-Dihydroxy-3-methylbutanoate + NADP+ <=> (S)-2-Acetolactate + H+ + NADPH  (cytoplasm)
   Genes: Paenibacillus_sp_ICGEB2008__.RAST.CDS.1744

27. (S)-2-Acetolactate isomerase, EC 5.4.99.3, 1.1.1.86
   (S)-2-Acetolactate <=> 2-Oxo-3-hydroxyisovalerate  (cytoplasm)
   Genes: Paenibacillus_sp_ICGEB2008__.RAST.CDS.1744

28. ketol-acid reductoisomerase (2,3-dihydroxy-3-methylbutanoate), EC 1.1.1.86
   (R)-2,3-Dihydroxy-3-methylbutanoate + NADP+ <=> 2-Oxo-3-hydroxyisovalerate + H+ + NADPH  (cytoplasm)
   Genes: Paenibacillus_sp_ICGEB2008__.RAST.CDS.1744

29. 2-Methylacetyl-CoA thiolase, EC 2.3.1.16
   2-methylacetoacetyl-CoA(4-) + CoA => Acetyl-CoA + Propanoyl-CoA  (cytoplasm)
   Genes: Paenibacillus_sp_ICGEB2008__.RAST.CDS.1523

30. (S)-3-Hydroxy-3-methylglutaryl-CoA hydro-lyase, EC 4.2.1.18
   Hydroxymethylglutaryl-CoA <=> trans-3-methylglutaconyl-CoA(5-) + H2O  (cytoplasm)
   Genes: Paenibacillus_sp_ICGEB2008__.RAST.CDS.4370

31. 3-oxoacid CoA-transferase (Succinyl-CoA: acetoacetate), EC 2.8.3.5
   Acetoacetate + Succinyl-CoA => Acetoacetyl-CoA + Succinate  (cytoplasm)
   Genes: (unknown gene and Paenibacillus_sp_ICGEB2008__.RAST.CDS.1520) or Paenibacillus_sp_ICGEB2008__.RAST.CDS.1521